methionine biosynthesis I in an organism or community that the file does not name
Subsystem of PlantCoreMetabolism v1.3.0 (ljs1002/Cannell-et-al-Marchantia-carbon-conversion-efficiency), a genome-scale metabolic model of an organism or community that the file does not name. It holds 3 reactions.

reaction | equation | compartment | EC | gene rule | PMID
HOMOCYSMETB12_RXN_c: HOMOCYSMETB12-RXN:5-methyltetrahydrofolate--homocysteine S-methyltransferase | HOMO-CYS + 5-METHYL-THF => L-Methionine + Tetrahydrofolate | cytoplasm | 2.1.1.13 | - | -
CYSTATHIONINE_BETA_LYASE_RXN_p: CYSTATHIONINE-BETA-LYASE-RXN:Cystathionine β-lyase | L-CYSTATHIONINE + H2O => Pyruvate + NH3 + HOMO-CYS | plastid | 4.4.1.8 | - | -
HOMOCYSMETB12_RXN_p: HOMOCYSMETB12-RXN:5-methyltetrahydrofolate--homocysteine S-methyltransferase | 5-METHYL-THF + HOMO-CYS => Tetrahydrofolate + L-Methionine | plastid | 2.1.1.13 | - | -